Pathway: Fructose and mannose metabolism - Neisseria mucosa ATCC 19696
KEGG pathway nmj00051
Organism: Neisseria mucosa ATCC 19696 (Prokaryotes > Bacteria > Betaproteobacteria > Neisseria)
Genes are placed on KEGG's reference pathway by orthology. The organism may not use every step.
Class: Metabolism > Carbohydrate metabolism

## Reactions
D-Mannose 6-phosphate <=> D-Mannose 1-phosphate (R01818, EC 5.4.2.8). Catalysed by phosphomannomutase / phosphoglucomutase: NM96_06210.
D-Fructose => D-Fructose 6-phosphate. ATP + D-Fructose <=> ADP + D-Fructose 6-phosphate (R00760, EC 2.7.1.4). Catalysed by fructokinase: NM96_07305.
D-Fructose 1,6-bisphosphate => D-Fructose 6-phosphate. D-Fructose 1,6-bisphosphate + H2O <=> D-Fructose 6-phosphate + Orthophosphate (R00762, EC 3.1.3.11). Catalysed by fructose-1,6-bisphosphatase I: NM96_05455.
D-Fructose 1,6-bisphosphate <=> D-Glyceraldehyde 3-phosphate. D-Fructose 1,6-bisphosphate <=> Glycerone phosphate + D-Glyceraldehyde 3-phosphate (R01068, EC 4.1.2.13). Catalysed by fructose-bisphosphate aldolase, class II: NM96_10590.
D-Glyceraldehyde 3-phosphate <=> Glycerone phosphate (R01015, EC 5.3.1.1). Catalysed by triosephosphate isomerase (TIM): NM96_10130.
D-Fructose 1-phosphate <=> Glycerone phosphate + D-Glyceraldehyde (R02568, EC 4.1.2.13). Catalysed by fructose-bisphosphate aldolase, class II: NM96_10590.
D-Mannose => D-Mannose 6-phosphate. Protein N(pi)-phospho-L-histidine + D-Mannose <=> Protein histidine + D-Mannose 6-phosphate (R02630, EC 2.7.1.191). Catalysed by mannose PTS system EIIA component: NM96_08515.
D-Allose 6-phosphate <=> D-Allulose 6-phosphate (R09030, EC 5.3.1.6). Catalysed by ribose 5-phosphate isomerase B: NM96_10620.
